Generic genome-scale metabolic model of Homo sapiens (QuantitativeBiology/ai-hackathon-humangem): Cholesterol biosynthesis 2
Organism: Homo sapiens
4 reactions and 3 genes.

reaction | equation | compartment | EC | gene rule | PMID
MAR01533: lanosterol D24-reductase | 5alpha-cholesta-7,24-dien-3beta-ol + H+ + NADPH -> lathosterol + NADP+ | cytosol | 1.3.1.72 | DHCR24 | 7946524
MAR01557: lathosterol,ferrocytochrome b5:oxygen oxidoreductase 5,6-dehydrogenating | H+ + lathosterol + NADH + O2 -> 2 H2O + NAD+ + provitamin D3 | cytosol | 1.14.19.20 | SC5D | 11731337, 7946524
MAR01565: cholesterol:NADP+ delta7-oxidoreductase | H+ + NADPH + provitamin D3 -> cholesterol + NADP+ | cytosol | 1.3.1.21 | DHCR7 | 15670717, 7946524, 9465114
MAR01558: lathosterol,ferrocytochrome b5:oxygen oxidoreductase 5,6-dehydrogenating | H+ + lathosterol + NADPH + O2 -> 2 H2O + NADP+ + provitamin D3 | cytosol | 1.14.19.20 | SC5D | 11731337, 7946524